KBase model GCF_001559115.1: D-Glutamine and D-glutamate metabolism
Organism: Staphylococcus simulans
3 reactions and 3 genes.
The model file names no subsystems; reactions are grouped by the subsystem or pathway that their identifiers have in BiGG, VMH, KEGG or MetaCyc, so a group may be only a fragment of its pathway.

- ATP + L-Alanine + UDP-MurNAc => ADP + Phosphate + H+ + UDP-N-acetylmuramoyl-L-alanine in the cytosol. UDP-N-acetylmuramate:L-alanine ligase (ADP-forming) (EC 6.3.2.8), encoded by AL483_RS03225. KEGG R03193.
- ATP + D-Glutamate + UDP-N-acetylmuramoyl-L-alanine => ADP + Phosphate + H+ + UDP-N-acetylmuramoyl-L-alanyl-D-glutamate in the cytosol. UDP-N-acetylmuramoyl-L-alanine:D-glutamate ligase(ADP-forming) (EC 6.3.2.9), encoded by AL483_RS06005. KEGG R02783.
- L-Glutamate <=> D-Glutamate in the cytosol. glutamate racemase (EC 5.1.1.3), encoded by AL483_RS06110. KEGG R00260.